AGORA2 Lactobacillus paracasei BD II: Others
Organism: Lactobacillus paracasei BD II
3 reactions and 6 genes.
Reactions are grouped by the subsystem they have in other AGORA2 strains.

- H2O + Trimetaphosphate ⇌ H+ + triphosphate(5-) in the cytoplasm. Trimetaphosphate hydrolase, encoded by WP_003567256.1.
- ATP + Dephospho-CoA + H+ ⇌ Adenine + 2-(5-triphosphoribosyl)-3-dephospho-CoA in the cytoplasm. triphosphoribosyl-dephospho-CoA synthase, encoded by WP_003564957.1 or WP_003588094.1 or LCBD_RS08155 or LCBD_RS06720.
- H2O + Peptide-L-methionine + Oxidized thioredoxin ⇌ Peptide-L-methionine (R)-S-oxide + Reduced thioredoxin in the cytoplasm. Peptide-methionine thioredoxin-disulfide S-oxidoreductase, encoded by LCBD_RS08455.